myo-inositol biosynthesis in an organism or community that the file does not name
Subsystem of bsubtilis (hollowjellyfish0405/GEM-Analysis-gapseq-AlphaGEM-Zebrafish), a genome-scale metabolic model of an organism or community that the file does not name. It holds 7 reactions and 1 gene.

- H2O + Inositol 1-phosphate => Phosphate + L-Inositol in the cytosol. 1D-myo-Inositol 1-phosphate phosphohydrolase (EC 3.1.3.25), encoded by sp_Q45499_Q45499. KEGG R01185; MetaNetX MNXR101570.
- H2O + Inositol 4-phosphate => Phosphate + L-Inositol in the cytosol. 1D-myo-Inositol 4-phosphate phosphohydrolase (EC 3.1.3.25), encoded by sp_Q45499_Q45499. KEGG R01186; MetaNetX MNXR101579.
- H2O + Inositol 3-phosphate => Phosphate + L-Inositol in the cytosol. 1D-myo-Inositol 3-phosphate phosphohydrolase (EC 3.1.3.25), encoded by sp_Q45499_Q45499. KEGG R01187; MetaNetX MNXR101574.
- H2O + myo-Inositol phosphate => Phosphate + L-Inositol in the cytosol. myo-inositol-phosphate phosphohydrolase (EC 3.1.3.25), encoded by sp_Q45499_Q45499. KEGG R07343; MetaNetX MNXR111006.
- H2O + L-myo-Inositol 5-phosphate => Phosphate + H+ + L-Inositol in the cytosol. RXN-10953 (EC 3.1.3.25), encoded by sp_Q45499_Q45499.
- H2O + (1R,2R,3R,4R,5R,6S)-2,3,4,5,6-pentahydroxycyclohexyl phosphate => Phosphate + L-Inositol in the cytosol. RXN-10949 (EC 3.1.3.25), encoded by sp_Q45499_Q45499.
- H2O + D-glucose-6-phosphate => Phosphate + L-Inositol in the cytosol. myo-Inositol Synthesis (EC 3.1.3.25), encoded by sp_Q45499_Q45499.